iGbb08 (igorshribeiro/dissertacao-ufma), a genome-scale metabolic model of an organism or community that the file does not name: subsystems with one or two reactions
The model file names no subsystems; reactions are grouped by the subsystem or pathway that their identifiers have in BiGG, VMH, KEGG or MetaCyc, so a group may be only a fragment of its pathway.

PHAs Metabolism
- (R)-3-Hydroxytetradecanoyl-[acyl-carrier protein] + CoA ⇌ Acyl carrier protein + (R)-3-hydroxytetradecanoyl-coa in the cytosol. 3 Hydroxyacyl ACPCoA Transacylase, no gene assigned.
- 3-Oxotetradecanoyl-CoA + H+ + NADPH ⇌ NADP+ + (R)-3-hydroxytetradecanoyl-coa in the cytosol. 3R  3 Hydroxyacyl CoANADP oxidoreductase (EC 1.1.1.36), no gene assigned.

Benzoate degradation
- CoA + 3-Oxoadipyl-CoA → Acetyl-CoA + Succinyl-CoA in the cytosol. 3-oxoadipyl-CoA thiolase (EC 2.3.1.174), no gene assigned.

Alternate Carbon, Butanediol Metabolism
- CoA + NAD+ + R Acetoin → Acetaldehyde + Acetyl-CoA + H+ + NADH in the cytosol. Acetoin dehydrogenase, encoded by MBL1210098_1 or MBL1211200_1.

Nucleotides
- DAMP + DATP ⇌ 2 DADP in the cytosol. Adenylate kinase (d form), encoded by MBL1210288_1.
- ATP + H+ + Sulfate → Adenosine 5'-phosphosulfate + Diphosphate in the cytosol. Sulfate adenylyltransferase (EC 2.7.7.4), encoded by MBL1209419_1 or MBL1209840_1.

Thiamine metabolism
- 5-amino-1-(5-phospho-D-ribosyl)imidazole + 2 H+ → 4-Amino-5-hydroxymethyl-2-methylpyrimidine + Glycolaldehyde + Phosphate in the cytosol. 4 amino 5 hydroxymethyl 2 methylpyrimidine synthetase, encoded by MBL1208426_1.

IMP Biosynthesis
- 5-amino-1-(5-phospho-D-ribosyl)imidazole + CO2 ⇌ 5-amino-1-(5-phospho-D-ribosyl)imidazole-4-carboxylate + H+ in the cytosol. Phosphoribosylaminoimidazole carboxylase (EC 4.1.1.21), encoded by MBL1208792_1 and MBL1209737_1.

Glycerolipid metabolism
- D-Glyceraldehyde + H+ + NADPH → Glycerol + NADP+ in the cytosol. Alcohol dehydrogenase  glycerol  NADP (EC 1.1.1.72), encoded by MBL1211269_1.

Redox Metabolism
- Formaldehyde + H2O + NAD+ → Formate + 2 H+ + NADH in the cytosol. Aldehyde dehydrogenase  formaldehyde  NAD (EC 1.2.1.46), encoded by MBL1210456_1.

Phenylalanine, tyrosine and tryptophan biosynthesis
- Chorismate + Ammonium → Anthranilate + H+ + H2O + Pyruvate in the cytosol. Anthranilate synthase 2 (EC 4.1.3.27), encoded by MBL1211569_1.

Urea cycle/amino group metabolism
- L-Arginine + H2O → Ornithine + Urea in the cytosol. Arginase (EC 3.5.3.1), encoded by MBL1211318_1.

Alternate Carbon and Nitrogen source, Amines and Polyamines Metabolism
- H2O + Choline sulfate → Choline + H+ + Sulfate in the cytosol. CHOLINE-SULFATASE-RXN (EC 3.1.6.6), no gene assigned.

Putative Transporters
- Cyanate [extracellular space] + H+ [extracellular space] → Cyanate [cytosol] + H+ [cytosol]. Cyanate transport via proton symport, no gene assigned.
- 4-Aminobutanoate [cytosol] + L-Glutamate [extracellular space] ⇌ L-Glutamate [cytosol] + 4-Aminobutanoate [extracellular space]. 4-aminobutyrate/glutamate antiport, no gene assigned.

cyanophycin metabolism
- 2 H2O + Cyanophycin (multi-Larginyl-poli [L--aspartic acid]) polimer (n+2) → L-Arginine + L-Aspartate + Cyanophycin (multi-Larginyl-poli [L--aspartic acid]) polimer (n) in the cytosol. Cyanophycinase, encoded by MBL1209417_1.
- L-Arginine + L-Aspartate + 2 ATP + Cyanophycin (multi-Larginyl-poli [L--aspartic acid]) polimer (n) → 2 ADP + 2 H+ + 2 Phosphate + Cyanophycin (multi-Larginyl-poli [L--aspartic acid]) polimer (n+2) in the cytosol. Cyanophycin sinthetase, encoded by MBL1209418_1.

Other Amino Acid Metabolism
- D-Alanine + H2O + O2 → Hydrogen peroxide + Ammonium + Pyruvate in the cytosol. D amino acid oxidase (EC 1.4.3.3), encoded by MBL1209375_1.

Pyrimidine metabolism
- DCMP + H+ + H2O ⇌ DUMP + Ammonium in the cytosol. DCMP deaminase (EC 3.5.4.12), encoded by MBL1211261_1.
- H+ + IDP + Phosphoenolpyruvate → ITP + Pyruvate in the cytosol. Pyruvate kinase(5) (EC 2.7.1.40), encoded by MBL1208861_1.

Fatty Acid Metabolism
- H+ + NADPH + O2 + Stearoyl-CoA (n-C18:0CoA) → 2 H2O + NADP+ + Octadecenoyl-CoA (n-C18:1CoA) in the cytosol. Stearoyl CoA desaturase  n C180CoA   n C181CoA (EC 1.14.19.1), no gene assigned.

Folate biosynthesis
- Dihydroneopterin → Glycolaldehyde + 2 Amino 4 hydroxy 6 hydroxymethyl 7 8 dihydropteridine in the cytosol. Dihydroneopterin aldolase, encoded by MBL1208522_1.

Polyprenyl Metabolism
- Farnesyl diphosphate + 7 Isopentenyl diphosphate → 7 Diphosphate + All trans Decaprenyl diphosphate in the cytosol. Decaprenyl synthase (EC 2.5.1.91), encoded by MBL1209005_1.
- Isopentenyl diphosphate + All trans Decaprenyl diphosphate → Diphosphate + Undecaprenyl diphosphate in the cytosol. Undecaprenyl-diphosphate synthase, encoded by MBL1209005_1.

Fructose and mannose metabolism
- D-Fructose 1-phosphate ⇌ Dihydroxyacetone phosphate + D-Glyceraldehyde in the cytosol. D Fructose 1 phosphate D glyceraldehyde 3 phosphate lyase (EC 4.1.2.13), encoded by MBL1209392_1.
- GTP + H+ + D-Mannose 1-phosphate → GDP-D-mannose + Diphosphate in the cytosol. Mannose 1 phosphate guanylyltransferase (EC 2.7.7.13), encoded by MBL1209505_1 or MBL1209659_1 or MBL1211327_1.

Methane metabolism
- Formate + NAD+ → CO2 + NADH in the cytosol. Formate dehydrogenase (EC 1.2.1.2), encoded by MBL1209053_1.

Sulfur metabolism
- Reduced FMN + O2 + Taurine → Aminoacetaldehyde + FMN + H+ + H2O + Sulfite in the cytosol. FMNH2 dependent monooxygenase, no gene assigned.

Glycine, serine and threonine metabolism
- Glycine + H+ + Lipoylprotein → CO2 + S Aminomethyldihydrolipoylprotein in the cytosol. Glycine-cleavage complex (EC 1.4.4.2), encoded by MBL1211200_1.

One carbon pool by folate
- 5,6,7,8-Tetrahydrofolate + S Aminomethyldihydrolipoylprotein → 5,10-Methylenetetrahydrofolate + Ammonium + Dihydrolipolprotein in the cytosol. Glycine cleavage complex (EC 2.1.2.10), no gene assigned.

Glyoxylate Metabolism
- 2 Glyoxylate + H+ → 2-Hydroxy-3-oxopropanoate + CO2 in the cytosol. Glyoxalate carboligase (EC 4.1.1.47), encoded by MBL1208215_1 and MBL1208442_1 and MBL1208690_1.
- ATP + (R)-Glycerate → 3-Phospho-D-glycerate + ADP + H+ in the cytosol. Glycerate kinase (EC 2.7.1.31), encoded by MBL1208465_1.

Hydrogen production
- H2 + NADP+ → H+ + NADPH in the cytosol. Bidirectional [NiFe] Hydrogenase (EC 1.12.1.5), encoded by MBL1211236_1 and MBL1211238_1 and MBL1211239_1 and MBL1211243_1 and MBL1211557_1.

Transport: Thylakoid Membrane
- H2O [thylakoid] ⇌ H2O [cytosol]. H2O transport via diffusion (tilacoid), encoded by MBL1211066_1.
- O2 [thylakoid] ⇌ O2 [cytosol]. O2 transport (diffusion), lumen, no gene assigned.

Butanoate metabolism
- CO2 + H2O ⇌ H+ + Bicarbonate in the cytosol. HCO3 equilibration reaction (EC 4.2.1.1), encoded by MBL1209181_1 or MBL1210182_1 (can also be spontaneous).

Glycine, serine, alanine, and threonine metabolism
- L-Homoserine + NAD+ ⇌ L-Aspartate 4-semialdehyde + H+ + NADH in the cytosol. HSDx (EC 1.1.1.3), encoded by MBL1209786_1.

Fatty acid elongation
- Acetyl-CoA + 20 H+ + 7 Malonyl-CoA + 14 NADPH → 7 CO2 + 8 CoA + 6 H2O + Hexadecanoate (n-C16:0) + 14 NADP+ in the cytosol. B-ketoacyl synthetase (palmitate, n-C16:0) (EC 2.3.1.85), encoded by MBL1211195_1 or (MBL1211195_1 and MBL1211380_1).

Channel-type facilitator
- Potassium [cytosol] + H+ [extracellular space] → H+ [cytosol] + Potassium [extracellular space]. Potassium transport out via proton antiport, encoded by MBL1211069_1.

Nicotinic acid pathway
- H2O + Maleamate → H+ + Maleate + Ammonia in the cytosol. MALMDA (EC 3.5.1.107), no gene assigned.

Starch and sucrose metabolism
- H2O + Maltose → 2 D-Glucose in the cytosol. Alpha glucosidase (EC 3.2.1.20), encoded by MBL1208697_1.

Inositol phosphate metabolism
- D-Glucose 6-phosphate → 1D-myo-Inositol 1-phosphate in the cytosol. Myo Inositol 1 phosphate synthase (EC 5.5.1.4), encoded by MBL1208690_1.

1 2 Propanediol Catabolism
- CoA + NAD+ + Propanal ⇌ H+ + NADH + Propanoyl-CoA in the cytosol. Methylmalonate-semialdehyde dehydrogenase (propanol) (EC 1.2.1.87), no gene assigned.

Wood Ljungadhl Pathway
- H+ + 5,10-Methylenetetrahydrofolate + 2 NADH + Ferredoxin (oxidized form 4:2) ⇌ 5-Methyltetrahydrofolate + 2 NAD+ + Ferredoxin (reduced form 4:2) in the cytosol. 5,10-methylenetetrahydrofolate reductase (Ferredoxin) Electron bifurcating, encoded by MBL1208471_1.

NAD Metabolism
- ATP + Deamino-NAD+ + L-Glutamine + H2O → AMP + L-Glutamate + H+ + NAD+ + Diphosphate in the cytosol. Nicotinate-mononucleotide adenylyltransferase (EC 6.3.5.1), encoded by MBL1209415_1.
- H+ + Nicotinamide + 5-Phospho-alpha-D-ribose 1-diphosphate → NMN + Diphosphate in the cytosol. NMN synthetase (EC 2.4.2.12), encoded by MBL1209022_1.

Other
- H+ + Ammonia ⇌ Ammonium in the cytosol. Ammomnium proton dissociation, spontaneous (no gene).

Biomass and maintenance functions
- ATP + H2O → ADP + H+ + Phosphate in the cytosol. Nucleoside-triphosphatase (ATP) (EC 3.6.4.9), encoded by MBL1208195_1 or MBL1210535_1 or MBL1211305_1.
- ATP + H2O → ADP + H+ + Phosphate in the cytosol. ATP maintenance requirement (EC 3.6.1.15, 3.6.1.3, 3.6.1.5), spontaneous (no gene).

ORN transport
- ATP [cytosol] + H2O [cytosol] + Ornithine [extracellular space] → ADP [cytosol] + H+ [cytosol] + Ornithine [cytosol] + Phosphate [cytosol]. Ornithine transport via ABC system (EC 3.6.3.21), encoded by MBL1208392_1 or MBL1210282_1.

Amino Acid Metabolism
- L-Glutamate 5-semialdehyde + H2O + NAD+ → L-Glutamate + 2 H+ + NADH in the cytosol. PUTA3 (EC 1.2.1.88), encoded by MBL1210285_1.
- N2-Acetyl-L-ornithine + L-Glutamate ⇌ N-Acetyl-L-glutamate + Ornithine in the cytosol. Ornithine transacetylase (EC 2.3.1.35), encoded by MBL1208903_1 or MBL1210741_1.

Photorespiration/Glyoxylate Degredation
- H+ + Oxalate → CO2 + Formate in the cytosol. Oxalate decarboxylase (EC 4.1.1.2), encoded by MBL1209881_1.

Aromatic Acid Breakdown
- Phenylacetic acid [extracellular space] ⇌ Phenylacetic acid [periplasm]. Phenylacetic acid transport via outer membrane porin, encoded by MBL1209486_1.

Gluconeogenesis
- H+ + Pyruvate + Lipoamide → CO2 + S-Acetyldihydrolipoamide in the cytosol. Pyruvate dehydrogenase (lipoamide) (EC 1.2.4.1), encoded by MBL1209663_1.
- CoA + S-Acetyldihydrolipoamide ⇌ Acetyl-CoA + Dihydrolipoamide in the cytosol. Pyruvate dehydrogenase (dihydrolipoamide) reversible (EC 2.3.1.12), encoded by MBL1210626_1.

TCA cycle
- NAD+ + Dihydrolipoamide → H+ + NADH + Lipoamide in the cytosol. Pyruvate dehydrogenase (dihydrolipoamide dehydrogenase) reversible (EC 1.8.1.4), encoded by MBL1209925_1 or MBL1211200_1 or MBL1211638_1.

Respiration
- ATP + Diphosphate → ADP + Inorganic triphosphate in the cytosol. Polyphosphate kinase, encoded by MBL1210466_1 or MBL1210773_1.
- ATP + Phosphate → ADP + Diphosphate in the cytosol. Polyphosphate kinase, encoded by MBL1210773_1.

Calvin cycle/Pentose phosphate pathway
- ATP + D-Ribulose 5-phosphate → ADP + H+ + D-Ribulose 1,5-bisphosphate in the cytosol. Phosphoribulokinase (EC 2.7.1.19), encoded by MBL1211588_1.

Vitamin B6 metabolism
- O2 + Pyridoxine → Hydrogen peroxide + Pyridoxal in the cytosol. Pyridoxine oxidase (EC 1.4.3.5), encoded by MBL1208325_1 or MBL1210333_1.

Pyridoxine Metabolism
- 2 Hydrogen peroxide + Pyridoxamine → 2 H2O + Ammonium + 0.5 O2 + Pyridoxal in the cytosol. Pyridoxal oxidase (EC 1.4.3.5), encoded by MBL1208325_1.

Raffinose Metabolism
- H2O + Raffinose → D-Fructose + Melibiose in the cytosol. Raffinose hydrolyzing enzyme (EC 3.2.1.26), no gene assigned.

Carbon fixation
- O2 + D-Ribulose 1,5-bisphosphate → 2-Phosphoglycolate + 3-Phospho-D-glycerate + 2 H+ in the cytosol. Ribulose-bisphosphate carboxylase (EC 4.1.1.39), encoded by MBL1208826_1 and MBL1211501_1.

Cofactor Metabolism
- Fe2+ + Sirohydrochlorin 2 → 2 H+ + Siroheme in the cytosol. SHCHF2, no gene assigned.

Glycogen and sucrose metabolism
- D-Fructose 6-phosphate + UDPglucose → H+ + Sucrose 6-phosphate + UDP in the cytosol. Sucrose phosphate synthase (EC 2.4.1.14), encoded by MBL1210469_1.

Sulfur Cysteine and methionine metabolism
- 8 H+ + Sulfite + 6 Reduced ferredoxin → 3 H2O + Hydrogen sulfide + 6 Oxidized ferredoxin in the cytosol. Ferredoxin-sulfite reductase (EC 1.8.7.1), encoded by MBL1211324_1.

Cofactor and Prosthetic Group Metabolism
- Hydrogen peroxide + Reduced thioredoxin → 2 H2O + Oxidized thioredoxin in the cytosol. Hydrogen peroxide reductase (thioredoxin) (EC 1.11.1.16), encoded by MBL1209833_1 or MBL1210111_1 or MBL1211212_1 or (MBL1210111_1 and MBL1210912_1).

Tryptophan metabolism
- 2-Oxoglutarate + L-Tryptophan ⇌ L-Glutamate + Indolepyruvate in the cytosol. Tryptophan transaminase (EC 2.6.1.27), encoded by MBL1208497_1 or MBL1208650_1.

Aminosugar metabolism
- H2O + UDP-N-acetyl-D-glucosamine → N-Acetyl-D-mannosamine + H+ + UDP in the cytosol. UDP-N-acetyl-D-glucosamine 2-epimerase (Hydrolysis) (EC 5.1.3.7), encoded by MBL1209397_1.

UREA CYCLE
- 2 H+ + H2O + Urea → CO2 + 2 Ammonium in the cytosol. Urease (EC 3.5.1.5), encoded by MBL1209435_1 or MBL1211217_1 or MBL1211218_1 or (MBL1209303_1 and MBL1209347_1 and MBL1209435_1 and MBL1210011_1 and MBL1211217_1 and MBL1211218_1 and MBL1211219_1).

Transport, ABC system
- ATP [cytosol] + H2O [cytosol] + Urea [periplasm] → ADP [cytosol] + H+ [cytosol] + Phosphate [cytosol] + Urea [cytosol]. Urea transport via ABC system (periplasm), encoded by MBL1208846_1 and MBL1208893_1 and MBL1210360_1 and MBL1211537_1 and MBL1211538_1.